One subsystem of 1491.662 (emmamglass/PATHGENN), a genome-scale metabolic model of Clostridium botulinum: 4 reactions and 1 gene.
The model file names no subsystems; reactions are grouped by the subsystem or pathway that their identifiers have in BiGG, VMH, KEGG or MetaCyc, so a group may be only a fragment of its pathway.

1. (-)-Limonene,NADPH:oxygen oxidoreductase (6-hydroxylating), EC 1.14.13.48
   Limonene + NADPH + O2 + H+ → (-)-trans-Carveol + H2O + NADP  (cytosol)
   Genes: ag:AAC25032

2. Carveol Dehydrogenase, EC 1.1.1.243
   NADP + (-)-trans-Carveol ⇌ Carvol + NADPH + H+  (cytosol)
   Genes: ag:AAC25032

3. (-)-Limonene,NADPH:oxygen oxidoreductase (7-hydroxylating), EC 1.14.13.49
   NADPH + O2 + H+ + Limonene → Perillyl alcohol + H2O + NADP  (cytosol)
   Genes: ag:AAC25032

4. Geranyl-Diphosphate Diphosphate-Lyase [Cyclizing, (-)-Endo-Fenchol-Forming], EC 4.2.3.10
   H2O + Geranyldiphosphate ⇌ Fenchyl alcohol + PPi + H+  (cytosol)

Subsystem: Monoterpenoid biosynthesis